Exchange/demand reaction in Staphylococcus aureus subsp aureus MRSA131
Subsystem of AGORA2 Staphylococcus aureus subsp aureus MRSA131, a genome-scale metabolic model of Staphylococcus aureus subsp aureus MRSA131, version 2.01. It holds 184 reactions and 111 genes.

1. Demand for ATP, Cytosolic (DM_atp_c_)
   ATP + Water → ADP + proton + hydrogenphosphate  (cytosol)
   MetaNetX MNXR892

2. DNA replication (dreplication)
   → DNA replication  (cytosol)
   Genes: HMPREF9528_RS13970 and HMPREF9528_RS13965 and HMPREF9528_RS15050 and HMPREF9528_RS09080 and HMPREF9528_RS06720 and HMPREF9528_RS06645 and (HMPREF9528_RS15475 or HMPREF9528_RS08740) and unknown gene and HMPREF9528_RS05785 and HMPREF9528_RS15020 and HMPREF9528_RS05790 and HMPREF9528_RS09640 and HMPREF9528_RS04245 and HMPREF9528_RS09970 and HMPREF9528_RS10835 and HMPREF9528_RS05770 and HMPREF9528_RS05765 and HMPREF9528_RS10840 and HMPREF9528_RS10395 and HMPREF9528_RS06825 and HMPREF9528_RS09515 and unknown gene and HMPREF9528_RS09975

3. Protein biosynthesis (pbiosynthesis)
   → Protein biosynthesis  (cytosol)
   Genes: HMPREF9528_RS13985 and HMPREF9528_RS11465 and HMPREF9528_RS04615 and HMPREF9528_RS11515 and HMPREF9528_RS09300 and HMPREF9528_RS07190 and HMPREF9528_RS04645 and HMPREF9528_RS11440 and HMPREF9528_RS06700 and HMPREF9528_RS15480 and HMPREF9528_RS04620 and HMPREF9528_RS13990 and HMPREF9528_RS06810 and unknown gene and HMPREF9528_RS04655 and HMPREF9528_RS11455 and HMPREF9528_RS10490 and HMPREF9528_RS04695 and HMPREF9528_RS11390 and HMPREF9528_RS11400 and HMPREF9528_RS11425 and HMPREF9528_RS11510 and HMPREF9528_RS09100 and (HMPREF9528_RS0103770 or HMPREF9528_RS14845) and HMPREF9528_RS04705 and HMPREF9528_RS06615 and HMPREF9528_RS11490 and HMPREF9528_RS07195 and HMPREF9528_RS09105 and HMPREF9528_RS09175 and (HMPREF9528_RS17380 or HMPREF9528_RS06180 or HMPREF9528_RS09695) and HMPREF9528_RS09575 and HMPREF9528_RS04375 and HMPREF9528_RS09360 and HMPREF9528_RS08510 and HMPREF9528_RS14985 and HMPREF9528_RS09520 and HMPREF9528_RS11480 and HMPREF9528_RS07875 and HMPREF9528_RS12710 and HMPREF9528_RS04325 and HMPREF9528_RS06920 and HMPREF9528_RS06530 and HMPREF9528_RS11470 and HMPREF9528_RS05805 and HMPREF9528_RS11415 and HMPREF9528_RS08625 and HMPREF9528_RS06685 and HMPREF9528_RS11410 and HMPREF9528_RS11560 and HMPREF9528_RS07245 and HMPREF9528_RS09085 and (HMPREF9528_RS11460 or HMPREF9528_RS06175) and HMPREF9528_RS11405 and HMPREF9528_RS14885 and HMPREF9528_RS11445 and HMPREF9528_RS15470 and HMPREF9528_RS09225 and HMPREF9528_RS11430 and HMPREF9528_RS11475 and HMPREF9528_RS05835 and HMPREF9528_RS09295 and HMPREF9528_RS11435 and HMPREF9528_RS09215 and HMPREF9528_RS05760 and HMPREF9528_RS13995 and HMPREF9528_RS11555 and HMPREF9528_RS04650 and HMPREF9528_RS11520 and HMPREF9528_RS06770 and HMPREF9528_RS11450 and HMPREF9528_RS11420 and HMPREF9528_RS11530 and HMPREF9528_RS11395 and unknown genes and HMPREF9528_RS11485

4. RNA transcription (rtranscription)
   → RNA transcription  (cytosol)
   Genes: HMPREF9528_RS09645 and HMPREF9528_RS11525 and unknown gene and HMPREF9528_RS06565 and HMPREF9528_RS04630 and HMPREF9528_RS05865 and HMPREF9528_RS04635 and HMPREF9528_RS05755 and HMPREF9528_RS10475 and HMPREF9528_RS06690 and HMPREF9528_RS06725 and unknown gene and HMPREF9528_RS05860

Boundary reactions, cytosol, leaves the system: 4-Hydroxy-benzyl alcohol; 5-deoxyribose; 5-Methylthio-D-ribose; S-Adenosyl-4-methylthio-2-oxobutanoate; Hydroquinone; Sodium; Biotin; 5-Deoxyadenosine; teichuronic acid (GlcA + GalNac, 45 repeating unit).

Boundary reactions, cytosol, both ways: 4,5-dihydroxy-2,3-pentanedione; Produced biomass; Peptidoglycan polymer (n-1 subunits); Sulfur.

Boundary reactions, extracellular space, both ways: 2-Oxobutanoate; 4-Amino-5-hydroxymethyl-2-methylpyrimidine; 5-Aminosalicylic Acid (Mesalamine); 7-Aminoclonazepam; Acetate; N-Acetyl-5-Aminosalicylic Acid; Acetaldehyde; N-acetyl-D-glucosamine; N-Acetylisoniazid; N-acetylneuraminate; (R)-Acetoin; Adenine; Adenosine; Adenosylcobalamin; 2-Oxoglutarate; D-alanine; L-alanine; L-alanyl-L-aspartate; L-alanyl-L-glutamine; L-alanyl-L-glutamate; L-alanylglycine; L-alanyl-L-histidine; L-alanyl-L-leucine; L-alanyl-L-threonine; 7-Amino Nitrozepam; L-arabinose; Arbutin; L-arginine; Arsenobetaine; arsenite; arsenate; L-aspartate; Biotin; benzoate; Benzamide; calcium(2+); Cob(I)alamin; Cadmium; L-cysteinylglycine; Chloramphenicol; Choline; Choline sulfate; Citrate; Chloride; Carbon dioxide; Co2+; L-Carnitine; crotonobetaine; Cu2+; L-cysteine; Cytidine; Clonazepam; 2-deoxyadenosine; Deoxycytidine; Gemcitabine; 2,2-Difluorodeoxyuridine; Deoxyguanosine; Diacetyl; Deoxyinosine; 2-deoxy-D-ribose; Deoxyuridine; Ethanol; formaldehyde; Fe2+; Fe3+; Ferrichrome; Folate; Formate; D-Fructose; L-Fucose 1-phosphate; D-Glucose 6-phosphate; D-Galactose; galactitol; D-Glucosamine; gamma-butyrobetaine; D-glucose; D-gluconate; L-glutamine; L-glutamate; Glycine; Glycyl-L-asparagine; Glycyl-L-aspartate; glycine betaine; Glycerol; Glycerol 3-phosphate; Gly-Cys; Glycyl-L-glutamine; Glycyl-L-glutamate; Glycylleucine; Glycyl-L-methionine; Glycylphenylalanine; Glycylproline; Glycyl-L-tyrosine; proton; Water; Hydrogen sulfide; Hg2+; L-histidine; L-isoleucine; Inosine; Isoniazid; potassium; D-lactate; L-lactate; Lactose; L-leucine; L-lysine; L-malate; Maltose; Maltohexaose; maltotriose; D-Mannose; D-Mannose 6-phosphate; methanol; D-Methionine; L-methionine; L-methionyl-L-alanine; L-methionine-R-sulfoxide; L-Methionine Sulfoxide; magnesium; Mn2+; D-Mannitol; Menaquinone 7; Menaquinone 8; Sodium; Nicotinate; Nicotinamide; Nitrosochloramphenicol; Ammonium; nickel; Nitrite; Nitrate; Nitrazepam, Benzalin, Neozepam; O2; Ornithine; Lead; Protoheme; hydrogenphosphate; Pimelate; (R)-Pantothenate; Diphosphate; L-proline; Putrescine; R406; R788 (Fostamatinib); D-ribose; Riboflavin; Salicin; D-glucitol; D-serine.

Boundary reactions, extracellular space, both ways: L-serine; Siroheme; sulfate; Spermidine; Succinate; Sucrose; Thiamin; Thymidine; trimethylamine; Trimethylamine N-oxide; Trehalose; uracil; Urea; Uridine; L-valine; Xanthine; Zinc.

Genes: HMPREF9528_RS13970, HMPREF9528_RS13965, HMPREF9528_RS15050, HMPREF9528_RS09080, HMPREF9528_RS06720, HMPREF9528_RS06645, HMPREF9528_RS15475, HMPREF9528_RS08740, HMPREF9528_RS05785, HMPREF9528_RS15020, HMPREF9528_RS05790, HMPREF9528_RS09640, HMPREF9528_RS04245, HMPREF9528_RS09970, HMPREF9528_RS10835, HMPREF9528_RS05770, HMPREF9528_RS05765, HMPREF9528_RS10840, HMPREF9528_RS10395, HMPREF9528_RS06825, HMPREF9528_RS09515, HMPREF9528_RS09975, HMPREF9528_RS13985, HMPREF9528_RS11465, HMPREF9528_RS04615, HMPREF9528_RS11515, HMPREF9528_RS09300, HMPREF9528_RS07190, HMPREF9528_RS04645, HMPREF9528_RS11440, HMPREF9528_RS06700, HMPREF9528_RS15480, HMPREF9528_RS04620, HMPREF9528_RS13990, HMPREF9528_RS06810, HMPREF9528_RS04655, HMPREF9528_RS11455, HMPREF9528_RS10490, HMPREF9528_RS04695, HMPREF9528_RS11390, HMPREF9528_RS11400, HMPREF9528_RS11425, HMPREF9528_RS11510, HMPREF9528_RS09100, HMPREF9528_RS0103770, HMPREF9528_RS14845, HMPREF9528_RS04705, HMPREF9528_RS06615, HMPREF9528_RS11490, HMPREF9528_RS07195, HMPREF9528_RS09105, HMPREF9528_RS09175, HMPREF9528_RS17380, HMPREF9528_RS06180, HMPREF9528_RS09695, HMPREF9528_RS09575, HMPREF9528_RS04375, HMPREF9528_RS09360, HMPREF9528_RS08510, HMPREF9528_RS14985, HMPREF9528_RS09520, HMPREF9528_RS11480, HMPREF9528_RS07875, HMPREF9528_RS12710, HMPREF9528_RS04325, HMPREF9528_RS06920, HMPREF9528_RS06530, HMPREF9528_RS11470, HMPREF9528_RS05805, HMPREF9528_RS11415, HMPREF9528_RS08625, HMPREF9528_RS06685, HMPREF9528_RS11410, HMPREF9528_RS11560, HMPREF9528_RS07245, HMPREF9528_RS09085, HMPREF9528_RS11460, HMPREF9528_RS06175, HMPREF9528_RS11405, HMPREF9528_RS14885, HMPREF9528_RS11445, HMPREF9528_RS15470, HMPREF9528_RS09225, HMPREF9528_RS11430, HMPREF9528_RS11475, HMPREF9528_RS05835, HMPREF9528_RS09295, HMPREF9528_RS11435, HMPREF9528_RS09215, HMPREF9528_RS05760, HMPREF9528_RS13995, HMPREF9528_RS11555, HMPREF9528_RS04650, HMPREF9528_RS11520, HMPREF9528_RS06770, HMPREF9528_RS11450, HMPREF9528_RS11420, HMPREF9528_RS11530, HMPREF9528_RS11395, HMPREF9528_RS11485, HMPREF9528_RS09645, HMPREF9528_RS11525, HMPREF9528_RS06565, HMPREF9528_RS04630, HMPREF9528_RS05865, HMPREF9528_RS04635, HMPREF9528_RS05755, HMPREF9528_RS10475, HMPREF9528_RS06690, HMPREF9528_RS06725, HMPREF9528_RS05860